One subsystem of E. coli iJR904 (bioasp/meneco-pp), a genome-scale metabolic model of an organism or community that the file does not name: 14 reactions.
The model file names no subsystems; reactions are grouped by the subsystem or pathway that their identifiers have in BiGG, VMH, KEGG or MetaCyc, so a group may be only a fragment of its pathway.

reaction | equation | compartment | EC | gene rule | PMID
Aspartate kinase | asp-L + ATP C10H12N5O13P3 ⇌ ADP C10H12N5O10P2 + 4-Phospho-L-aspartate | cytosol | 2.7.2.4 | - | -
Aspartate-semialdehyde dehydrogenase | L-Aspartate 4-semialdehyde + NADP+ + Phosphate ⇌ H+ + NADPH + 4-Phospho-L-aspartate | cytosol | 1.2.1.11 | - | -
L-allo-threonine dehydrogenase | athr-L + NADP+ ⇌ L-2-Amino-3-oxobutanoate + H+ + NADPH | cytosol | 1.1.1.381 | - | -
L-2-amino-3-oxobutanoate decarboxylation (spontaneous) | L-2-Amino-3-oxobutanoate + H+ → CO2 + Aminoacetone | cytosol | 1.1.1.381 | - | -
Homoserine dehydrogenase (NADPH) | hom-L + NADP+ ⇌ H+ + NADPH + L-Aspartate 4-semialdehyde | cytosol | 1.1.1.3 | - | -
Dihydrodipicolinate synthase | L-Aspartate 4-semialdehyde + Pyruvate → 2,3-Dihydrodipicolinate + H+ + 2 H2O | cytosol | - | - | -
Homoserine kinase | ATP C10H12N5O13P3 + hom-L → ADP C10H12N5O10P2 + H+ + O-Phospho-L-homoserine | cytosol | 2.7.1.39 | - | -
Threonine synthase | H2O + O-Phospho-L-homoserine → thr-L + Phosphate | cytosol | 4.2.3.1 | - | -
Phospho-L-threonine phosphatase (periplasmic) | H2O + L-Threonine O-3-phosphate → Phosphate + thr-L | periplasm | 3.1.3 | - | -
Succinyl-diaminopimelate desuccinylase | H2O + N-Succinyl-LL-2,6-diaminoheptanedioate → Succinate + 26dap-LL | cytosol | 3.5.1.18 | - | -
Diaminopimelate epimerase | 26dap-LL ⇌ Meso-2,6-Diaminoheptanedioate | cytosol | 5.1.1.7 | - | -
Diaminopimelate decarboxylase | Meso-2,6-Diaminoheptanedioate + H+ → CO2 + lys-L | cytosol | 4.1.1.20 | - | -
Lysine decarboxylase | H+ + lys-L → CO2 + 1,5-Diaminopentane | cytosol | 4.1.1.18 | - | -
Tetrahydrodipicolinate succinylase | H2O + Succinyl-CoA + 2,3,4,5-Tetrahydrodipicolinate → N-Succinyl-2-L-amino-6-oxoheptanedioate + CoA | cytosol | 2.3.1.117 | - | -

Subsystem: Threonine and Lysine Metabolism